Polyprenyl Metabolism in an organism or community that the file does not name
Subsystem of SRR9222249.asm1 (Gibbons-Lab/2021_microbiome_course_data), a genome-scale metabolic model of an organism or community that the file does not name. It holds 6 reactions and 3 genes.
The model file names no subsystems; reactions are grouped by the subsystem or pathway that their identifiers have in BiGG, VMH, KEGG or MetaCyc, so a group may be only a fragment of its pathway.

1. DCPDPS
   Farnesyl diphosphate + 7 Isopentenyl diphosphate → (E,E,E,E,E,E,E,Z,Z) Decaprenyl diphosphate + 7 Diphosphate  (cytosol)
   MetaNetX MNXR97190

2. UDPDPS2
   (E,E,E,E,E,E,E,Z,Z) Decaprenyl diphosphate + Isopentenyl diphosphate + H+ → Diphosphate + Undecaprenyl diphosphate  (cytosol)
   Genes: k141_74_37
   MetaNetX MNXR105053

3. Decaprenyl synthase, EC 2.5.1.91
   Farnesyl diphosphate + 7 Isopentenyl diphosphate → All trans Decaprenyl diphosphate + 7 Diphosphate  (cytosol)
   Genes: k141_29_39 or k141_74_37
   Rhea 27802, 27803; KEGG R09249; MetaNetX MNXR97778

4. Undecaprenyl-diphosphate synthase
   All trans Decaprenyl diphosphate + Isopentenyl diphosphate + H+ → Diphosphate + Undecaprenyl diphosphate  (cytosol)
   Genes: k141_74_37
   MetaNetX MNXR105052

5. IPDPUDCT
   Geranylgeranyl diphosphate + 7 Isopentenyl diphosphate + H+ → 7 Diphosphate + Undecaprenyl diphosphate  (cytosol)
   Genes: k141_74_37

6. 2C-methyl-D-erythritol 2,4 cyclodiphosphate dehydratase
   2-C-methyl-D-erythritol 2,4-cyclodiphosphate + H+ → 1-hydroxy-2-methyl-2-(E)-butenyl 4-diphosphate + H2O  (cytosol)
   Genes: k141_41_101
   MetaNetX MNXR101447